Nicotinate and nicotinamide metabolism - Bacillus amyloliquefaciens IT-45
KEGG pathway bami00760
Organism: Bacillus amyloliquefaciens IT-45 (Prokaryotes > Bacteria > Bacilli > Bacillus)
Genes are placed on KEGG's reference pathway by orthology. The organism may not use every step.
Class: Metabolism > Metabolism of cofactors and vitamins

NAD biosynthesis, aspartate => quinolinate => NAD (module M00115, complete in this genome)
(1) L-Aspartate => Iminoaspartate. L-Aspartate + Oxygen <=> Iminoaspartate + Hydrogen peroxide (R00481, EC 1.4.3.16). Catalysed by L-aspartate oxidase: KSO_006600.
(2) Iminoaspartate => Quinolinate. Quinolinate + 2 H2O + Orthophosphate <=> Iminoaspartate + Glycerone phosphate (R04292, EC 2.5.1.72). Catalysed by quinolinate synthase: KSO_006610.
(3) Quinolinate => Nicotinate D-ribonucleotide. Nicotinate D-ribonucleotide + Diphosphate + CO2 <=> Quinolinate + 5-Phospho-alpha-D-ribose 1-diphosphate (R03348, EC 2.4.2.19). Catalysed by nicotinate-nucleotide pyrophosphorylase (carboxylating): KSO_006605.
(4) Nicotinate D-ribonucleotide <=> Deamino-NAD+. ATP + Nicotinate D-ribonucleotide <=> Diphosphate + Deamino-NAD+ (R03005, EC 2.7.7.18). Catalysed by nicotinate-nucleotide adenylyltransferase: nadD (KSO_007415).
(5) Deamino-NAD+ => NAD+. ATP + Deamino-NAD+ + Ammonia <=> AMP + Diphosphate + NAD+ (R00189, EC 6.3.1.5). Catalysed by NAD+ synthase: nadE (KSO_017980).

Further reactions
Succinate semialdehyde => Succinate. Succinate semialdehyde + NAD+ + H2O <=> Succinate + NADH + H+ (R00713, EC 1.2.1.16). Catalysed by succinate-semialdehyde dehydrogenase / glutarate-semialdehyde dehydrogenase: KSO_017610.
Succinate semialdehyde => Succinate. Succinate semialdehyde + NADP+ + H2O <=> Succinate + NADPH + H+ (R00714, EC 1.2.1.16, 1.2.1.79). Catalysed by succinate-semialdehyde dehydrogenase / glutarate-semialdehyde dehydrogenase: KSO_017610.
Nicotinate D-ribonucleotide <=> Nicotinate. Nicotinate D-ribonucleotide + Diphosphate + ADP + Orthophosphate <=> Nicotinate + 5-Phospho-alpha-D-ribose 1-diphosphate + ATP + H2O + H+ (R01724, EC 6.3.4.21). Catalysed by nicotinate phosphoribosyltransferase: KSO_004735.
Nicotinate D-ribonucleotide => Nicotinate D-ribonucleoside. Nicotinate D-ribonucleotide + H2O <=> Nicotinate D-ribonucleoside + Orthophosphate (R03346, EC 3.1.3.5). Catalysed by 5'-nucleotidase: KSO_015150, KSO_004405; 2',3'-cyclic-nucleotide 2'-phosphodiesterase / 3'-nucleotidase / 5'-nucleotidase: KSO_015790.
Nicotinate D-ribonucleoside <=> Nicotinate. Nicotinate D-ribonucleoside + Orthophosphate <=> Nicotinate + alpha-D-Ribose 1-phosphate + H+ (R02295, EC 2.4.2.1). Catalysed by purine-nucleoside phosphorylase: KSO_008600; purine-nucleoside phosphorylase: deoD (KSO_009635).
Nicotinamide D-ribonucleotide <=> NAD+. ATP + Nicotinamide D-ribonucleotide <=> Diphosphate + NAD+ (R00137, EC 2.7.7.18). Catalysed by nicotinate-nucleotide adenylyltransferase: nadD.
NAD+ => NADP+. ATP + NAD+ <=> ADP + NADP+ (R00104, EC 2.7.1.23). Catalysed by NAD+ kinase: ppnK (KSO_005790), ppnK (KSO_014030).
NAD+ => Nicotinamide. NAD+ + Histone N6-acetyl-L-lysine + H2O <=> Nicotinamide + Histone-L-lysine + O-Acetyl-ADP-ribose + H+ (R10633, EC 2.3.1.286). Catalysed by NAD-dependent protein deacetylase/lipoamidase: KSO_014935.
NAD+ => Nicotinamide. NAD+ + Protein N6-acetyl-L-lysine + H2O <=> Nicotinamide + Protein lysine + O-Acetyl-ADP-ribose + H+ (R10634, EC 2.3.1.286). Catalysed by NAD-dependent protein deacetylase/lipoamidase: KSO_014935.
Nicotinamide D-ribonucleotide => Nicotinamide-beta-riboside. Nicotinamide D-ribonucleotide + H2O <=> Nicotinamide-beta-riboside + Orthophosphate (R02323, EC 3.1.3.5). Catalysed by 5'-nucleotidase: KSO_015150, KSO_004405; 2',3'-cyclic-nucleotide 2'-phosphodiesterase / 3'-nucleotidase / 5'-nucleotidase: KSO_015790.
Nicotinamide-beta-riboside <=> Nicotinamide. Nicotinamide-beta-riboside + Orthophosphate <=> Nicotinamide + alpha-D-Ribose 1-phosphate (R02294, EC 2.4.2.1). Catalysed by purine-nucleoside phosphorylase: KSO_008600; purine-nucleoside phosphorylase: deoD.

Modules complete in this genome
NAD biosynthesis, aspartate => quinolinate => NAD (M00115)
